CL_bin_17_pep (JianfengLiu1/Biohydrogen_GEMs_iMeta): Fatty acid synthesis
Organism: an organism or community that the file does not name
4 reactions and 4 genes.
The model file names no subsystems; reactions are grouped by the subsystem or pathway that their identifiers have in BiGG, VMH, KEGG or MetaCyc, so a group may be only a fragment of its pathway.

1. Fatty acid biosynthesis (n-C14:1)
   Dodecanoyl-ACP (n-C12:0ACP) + 2 H+ + Malonyl-[acyl-carrier protein] + Nicotinamide adenine dinucleotide phosphate - reduced -> Acyl carrier protein + CO2 + H2O + Nicotinamide adenine dinucleotide phosphate + Cis-tetradec-7-enoyl-[acyl-carrier protein] (n-C14:1)  (cytosol)
   Genes: CL_bin_17_GM000767

2. B-ketoacyl synthetase (octadecanoate), EC 2.3.1.41
   Acetyl-CoA + 23 H+ + 8 Malonyl CoA + 16 Nicotinamide adenine dinucleotide phosphate - reduced -> 8 CO2 + 9 Coenzyme A + 7 H2O + 16 Nicotinamide adenine dinucleotide phosphate + Octadecanoate (n-C18:0)  (cytosol)
   Genes: (CL_bin_17_GM000050 and CL_bin_17_GM000156 and CL_bin_17_GM000767) or (CL_bin_17_GM000050 and CL_bin_17_GM000156 and CL_bin_17_GM000282 and CL_bin_17_GM000767)

3. B-ketoacyl synthetase (n-C18:1)
   Acetyl-CoA + 22 H+ + 8 Malonyl CoA + 15 Nicotinamide adenine dinucleotide phosphate - reduced -> 8 CO2 + 9 Coenzyme A + 7 H2O + 15 Nicotinamide adenine dinucleotide phosphate + Octadecenoate (n-C18:1)  (cytosol)
   Genes: (CL_bin_17_GM000050 and CL_bin_17_GM000156 and CL_bin_17_GM000767) or (CL_bin_17_GM000050 and CL_bin_17_GM000156 and CL_bin_17_GM000282 and CL_bin_17_GM000767)

4. B-ketoacyl synthetase (n-C16:1)
   Acetyl-CoA + 19 H+ + 7 Malonyl CoA + 13 Nicotinamide adenine dinucleotide phosphate - reduced -> 7 CO2 + 8 Coenzyme A + 6 H2O + Hexadecenoate (n-C16:1) + 13 Nicotinamide adenine dinucleotide phosphate  (cytosol)
   Genes: (CL_bin_17_GM000050 and CL_bin_17_GM000156 and CL_bin_17_GM000767) or (CL_bin_17_GM000050 and CL_bin_17_GM000156 and CL_bin_17_GM000282 and CL_bin_17_GM000767)